EMBL GEMs Brachyspira pilosicoli P43 6 78: Pyruvate metabolism
Organism: Brachyspira pilosicoli P43 6 78
8 reactions and 4 genes.
The model file names no subsystems; reactions are grouped by the subsystem or pathway that their identifiers have in BiGG, VMH, KEGG or MetaCyc, so a group may be only a fragment of its pathway.

1. Lactate racemase, EC 5.1.2.1
   L-Lactate <-> D-Lactate  (cytosol)

2. D-Lactaldehyde NAD+ oxidoreductase (glutathione-formylating)
   Reduced glutathione + D-Lactaldehyde + NAD+ <-> H+ + (R)-S-Lactoylglutathione + NADH  (cytosol)

3. Oxaloacetate decarboxylase, EC 4.1.1.3
   H+ + Oxaloacetate -> CO2 + Pyruvate  (cytosol)
   Genes: WP_015274087.1 or (WP_014933884.1 and WP_015274087.1)

4. Acetaldehyde dehydrogenase (acetylating), EC 1.2.1.10
   Acetaldehyde + CoA + NAD+ <-> Acetyl-CoA + H+ + NADH  (cytosol)
   Genes: WP_015274504.1

5. Acetaldehyde dehydrogenase
   Acetyl-CoA + 2 H+ + 2 NADH -> CoA + Ethanol + 2 NAD+  (cytosol)
   Genes: WP_015274504.1

6. Alcohol dehydrogenase (ethanol), EC 1.1.1.71
   Ethanol + NAD+ <-> Acetaldehyde + H+ + NADH  (cytosol)
   Genes: WP_015274504.1

7. Alcohol dehydrogenase  reverse rxn  acetaldehyde   ethanol, EC 1.1.1.71
   Acetaldehyde + H+ + NADH -> Ethanol + NAD+  (cytosol)
   Genes: WP_015274504.1

8. Phosphotransacetylase, EC 2.3.1.8
   Acetyl-CoA + Phosphate <-> Acetyl phosphate + CoA  (cytosol)
   Genes: WP_013245105.1

Genes: WP_015274504.1, WP_015274087.1, WP_014933884.1, WP_013245105.1